Phosphatidylethanolamine Biosynthesis PE(18:0/14:1(9Z)) (SMP0166838)

Organism: Rattus norvegicus
Category: Metabolite Pathway / Metabolic
Propagated by homology from SMP0015201

Description:
Phosphatidylethanolamines (PE) are a class of phospholipids that incorporate a phosphoric acid headgroup into a diacylglycerol backbone. They are the second most abundant phospholipid in eukaryotic cell membranes, and contrary to phosphatidylcholine, it is concentrated with phosphatidylserine in the cell membrane's inner leaflet. In Homo sapiens, there exist two phosphatidylethanolamine biosynthesis pathways. In the visualization, all enzymes that are dark green in colour are membrane-localized. The first pathway synthesizes phosphatidylethanolamine from ethanolamine via the Kennedy pathway. First, the cytosol-localized enzyme choline/ethanolamine kinase catalyzes the conversion of choline into phosphocholine. Second, choline-phosphate cytidylyltransferase, localized to the endoplasmic reticulum membrane, catalyzes the conversion of phosphocholine to CDP-choline. Last, choline/ethanolaminephosphotransferase catalyzes phosphatidylcholine biosynthesis from CDP-choline. It requires either magnesium or manganese ions as cofactors. Phosphatidylethanolamine is also synthesized from phosphatidylserine at the mitochondrial inner membrane by phosphatidylserine decarboxylase. Phosphatidylserine, itself, is synthesized using a base-exchange reaction with phosphatidylcholine. This reaction is catalyzed by phosphatidylserine synthase which is located in the endoplasmic reticulum membrane.

Reactions among these elements:
1. Ethanolamine + Adenosine triphosphate => O-Phosphoethanolamine + Adenosine diphosphate + Hydrogen Ion; enzyme: Choline/ethanolamine kinase (Chka)
2. CDP-ethanolamine + DG(18:0/14:1(9Z)/0:0) => Cytidine monophosphate + PE(18:0/14:1(9Z)); enzyme: Choline/ethanolaminephosphotransferase
3. PC(18:0/14:1(9Z)) + L-Serine => Choline + PS(18:0/14:1(9Z)); enzyme: Phosphatidylserine synthase
4. PS(18:0/14:1(9Z)) => PE(18:0/14:1(9Z)) + Carbon dioxide; enzyme: Phosphatidylserine decarboxylase

Proteins:
Choline/ethanolamine kinase; Choline-phosphate cytidylyltransferase B; PhosphatidylSerine SYnthase; Choline/EthanolaminePhosphoTransferase

Genes in the diagram:
Etnk2, Pcyt1b, Ptdss1, Pisd, Selenoi

Metabolites:
Adenosine diphosphate; Adenosine triphosphate; Carbon dioxide; CDP-ethanolamine; Choline; Cytidine monophosphate; Cytidine triphosphate; DG(18:0/14:1(9Z)/0:0); Ethanolamine; Hydrogen Ion; L-Serine; O-Phosphoethanolamine; PC(18:0/14:1(9Z)); PE(18:0/14:1(9Z)); Phosphatidylcholine; PS(18:0/14:1(9Z)); Pyrophosphate

References:
PMID 15057822, PMID 15632090, PMID 22673903